One subsystem of Path2Models BMID000000141068, a genome-scale metabolic model of Bacillus cereus (strain ZK / E33L): 15 reactions and 21 genes.
The model assigns no subsystems; reactions are grouped by the KEGG pathway of their KEGG reaction, so a group may be only a fragment of its pathway. Arrows are two-way because the pipeline did not curate directions.

reaction | equation | compartment | EC | gene rule | PMID
ATP:thiamine-diphosphate phosphotransferase | Thiamin triphosphate + ADP <-> ATP + Thiamine diphosphate | intracellular | 2.7.4.15, 2.7.6.2 | BCZK3618 | -
ATP:thiamine diphosphotransferase | H(+) + AMP + Thiamine diphosphate <-> ATP + Thiamine | intracellular | 2.7.6.2 | BCZK3618 | -
Thiamin hydrolase | H2O + Thiamine <-> H(+) + 4-amino-5-hydroxymethyl-2-methylpyrimidine + 5-(2-hydroxyethyl)-4-methylthiazole | intracellular | 3.5.99.2 | BCZK0635 or BCZK2357 | -
R03472 | 4-amino-5-hydroxymethyl-2-methylpyrimidine <-> 5-amino-1-(5-phosphonato-D-ribosyl)imidazol-3-ium | intracellular | - | BCZK4920 | -
ATP:4-amino-5-hydroxymethyl-2-methylpyrimidine 5-phosphotransferase | H(+) + ADP + 4-amino-2-methyl-5-phosphonatomethylpyrimidine(2-) <-> ATP + 4-amino-5-hydroxymethyl-2-methylpyrimidine | intracellular | 2.7.1.49 | BCZK0644 | -
ATP:4-methyl-5-(2-hydroxyethyl)-thiazole 2-phosphotransferase | H(+) + ADP + 4-methyl-5-(2-phosphonatooxyethyl)thiazole(2-) <-> ATP + 5-(2-hydroxyethyl)-4-methylthiazole | intracellular | 2.7.1.50 | BCZK0348 or MetaCyc_GHG7_396_MONOMER | -
Thiamin-triphosphate phosphohydrolase | Thiamin triphosphate + H2O <-> H(+) + Thiamine diphosphate + phosphate | intracellular | 3.6.1.28 | BCZK3618 | -
ATP:thiamin-phosphate phosphotransferase | ATP + thiamine(1+) monophosphate(2-) <-> ADP + Thiamine diphosphate | intracellular | 2.7.4.16 | - | -
glycine oxidase | 2-iminoacetate <-> glycine | intracellular | 1.4.3.19 | BCZK0640 | -
L-cysteine:[ThiI] sulfurtransferase | L-cysteine zwitterion + [Enzyme]-cysteine <-> L-alanine zwitterion + [Enzyme]-S-sulfanylcysteine | intracellular | 2.8.1.7 | BCZK0830 or BCZK4140 or BCZK4176 or BCZK4392 or BCZK4705 | -
R07461 | [Enzyme]-S-sulfanylcysteine + C15813 <-> C15814 | intracellular | - | BCZK4391 | -
ATP:4-amino-2-methyl-5-phosphomethylpyrimidine phosphotransferase | 2-Methyl-4-amino-5-hydroxymethylpyrimidine diphosphate + ADP <-> ATP + 4-amino-2-methyl-5-phosphonatomethylpyrimidine(2-) | intracellular | 2.7.4.7 | BCZK0644 or MetaCyc_GHG7_730_MONOMER or MetaCyc_GHG7_5188_MONOMER | -
2-methyl-4-amino-5-hydroxymethylpyrimidine-diphosphate:4-methyl-5-(2-phosphoethyl)-thiazole 2-methyl-4-aminopyridine-5-methenyltransferase | H(+) + 2-Methyl-4-amino-5-hydroxymethylpyrimidine diphosphate + 4-methyl-5-(2-phosphonatooxyethyl)thiazole(2-) <-> diphosphate(3-) + thiamine(1+) monophosphate(2-) | intracellular | 2.5.1.3 | BCZK0349 or MetaCyc_GHG7_397_MONOMER or MetaCyc_GHG7_725_MONOMER | -
1-Deoxy-D-xylulose-5-phosphate pyruvate-lyase (carboxylating) | H(+) + pyruvate + D-glyceraldehyde 3-phosphate <-> CO(2) + 1-deoxy-D-xylulose 5-phosphate(2-) | intracellular | 2.2.1.7 | BCZK3930 or MetaCyc_GHG7_3991_MONOMER | -
2-(2-carboxy-4-methylthiazol-5-yl)ethyl phosphate isomerase | 2-(2-carboxy-4-methylthiazol-5-yl)ethyl phosphate <-> (R,Z)- 2-(2-carboxy-4-methylthiazol-5(2H)-ylidene)ethyl phosphate | intracellular | 5.3.99.10 | - | -

Genes: BCZK3618, BCZK0635, BCZK2357, BCZK0640, BCZK4391, BCZK0830, BCZK4140, BCZK4176, BCZK4392, BCZK4705, BCZK4920, BCZK0348, MetaCyc_GHG7_396_MONOMER, BCZK0644, MetaCyc_GHG7_730_MONOMER, MetaCyc_GHG7_5188_MONOMER, BCZK0349, MetaCyc_GHG7_397_MONOMER, MetaCyc_GHG7_725_MONOMER, BCZK3930, MetaCyc_GHG7_3991_MONOMER

Subsystem: Thiamine metabolism